Phosphatidylinositol phosphate metabolism in Homo sapiens
Subsystem of blankName (saracardoso/Metabolic_Models), a genome-scale metabolic model of Homo sapiens. It holds 8 reactions and 9 genes.

reaction | equation | compartment | EC | gene rule | PMID
Phosphatidylinositol-3,4-Bisphosphate 4-Phosphatase | H2O + phosphatidylinositol-4,5-bisphosphate → 1-phosphatidyl-1D-myo-inositol-5-phosphate + Pi | nucleus | 3.1.3.66 | - | 11756679, 7556092, 7567999, 9295334, 9356448 Closed in the default model.
Phosphatidylinositol-3,4,5-Trisphosphate 3-Phosphatase | 1-phosphatidyl-1D-myo-inositol-5-phosphate + H2O → PI pool + Pi | nucleus | 3.1.3.67 | - | 7556092, 9367831 Closed in the default model.
Phospholipase D | H2O + PI pool → H+ + inositol + phosphatidate-LD-PI pool | cytosol | 3.1.4.4 | PLD2 | 3135804 Closed in the default model.
Phospholipase D | H2O + PI pool → H+ + inositol + phosphatidate-LD-PI pool | endoplasmic reticulum | 3.1.4.4 | PLD1 | 3135804
Phosphatidylinositol-3,4-Bisphosphate 4-Phosphatase | H2O + phosphatidylinositol-4,5-bisphosphate ⇌ Pi + 1-phosphatidyl-1D-myo-inositol-5-phosphate | mitochondria | 3.1.3.66 | OXSM | 11756679, 7556092, 7567999, 9295334, 9356448
1-Phosphatidylinositol 4-Kinase | ATP + 1-phosphatidyl-1D-myo-inositol-5-phosphate → ADP + H+ + phosphatidylinositol-4,5-bisphosphate | mitochondria | 2.7.1.67 | PI4KB or PI4KA | 10358929, 11493657, 7961848, 9211928
1-Phosphatidylinositol-4-Phosphate 5-Kinase | ATP + phosphatidylinositol-3,5-bisphosphate → ADP + H+ + phosphatidylinositol-3,4,5-trisphosphate | endoplasmic reticulum | 2.7.1.68 | PIP4K2A or PIP4K2C or PIP4K2B | 10231032, 10358929, 11493657, 9211928
Phosphatidylinositol-3,4,5-Trisphosphate 3-Phosphatase | H2O + phosphatidylinositol-3,4,5-trisphosphate ⇌ phosphatidylinositol-3,5-bisphosphate + Pi | endoplasmic reticulum | 3.1.3.67 | TPTE2 | 7556092

Genes: OXSM, PIP4K2A, PIP4K2C, PIP4K2B, PI4KB, PI4KA, TPTE2, PLD2, PLD1